AGORA2 Streptococcus pneumoniae GA60190: genome-scale metabolic model of Streptococcus pneumoniae GA60190 (version 2.01)
AGORA2 reconstructs the metabolism of human-associated microbes: drafts from KBase/ModelSEED refined with the DEMETER pipeline (Heinken et al. 2023, PMID 36658342).

The model has 1106 reactions, 947 metabolites and 640 genes. Metabolites by compartment: cytosol 803, extracellular space 144.

Subsystems (reactions, genes):
- Exchange/demand reaction: 157, 109
- Transport, extracellular: 144, 121
- Glycerophospholipid metabolism: 123, 15
- Fatty acid synthesis: 92, 3
- Nucleotide interconversion: 53, 24
- Cell wall biosynthesis: 52, 21
- Glycolysis/gluconeogenesis: 30, 29
- Folate metabolism: 23, 17
- Valine, leucine, and isoleucine metabolism: 22, 12
- Pyrimidine synthesis: 22, 16
- Ubiquinone and other terpenoid-quinone biosynthesis: 21, 1
- Methionine and cysteine metabolism: 20, 21
- Starch and sucrose metabolism: 19, 7
- Peptide metabolism: 18, 2
- Pentose phosphate pathway: 18, 16
- Pyruvate metabolism: 15, 18
- Aminosugar metabolism: 14, 20
- Arginine and proline metabolism: 13, 9
- Glycine, serine, alanine, and threonine metabolism: 12, 10
- Vitamin B12 metabolism: 11, 1
- Purine synthesis: 11, 9
- Vitamin B2 metabolism: 11, 9
- Phenylalanine metabolism: 11, 12
- NAD metabolism: 11, 9
- Galactose metabolism: 10, 14
- CoA synthesis: 9, 9
- Alanine and aspartate metabolism: 9, 12
- Terpenoid backbone biosynthesis: 9, 1
- Thiamine metabolism: 9, 12
- Lysine metabolism: 8, 8
- Tryptophan metabolism: 8, 11
- Plant polysaccharide degradation: 8, 1
- Purine catabolism: 7, 6
- Heme synthesis: 7, 2
- Pyrimidine catabolism: 7, 6
- Fructose and mannose metabolism: 7, 7
- Glutamate metabolism: 6, 5
- Pentose and glucuronate interconversions: 5, 3
- Glutathione metabolism: 5, 3
- Drug metabolism: 5, 3
- Squalene and cholesterol synthesis: 5, 5
- Nucleotide salvage pathway: 4, 4
- Reactions with no subsystem: 4, 5
- Urea cycle: 4, 2
- Vitamin B6 metabolism: 3, 4
- Tetrahydrobiopterin metabolism: 3, 2
- Cholesterol metabolism: 3, 2
- Hyaluronan metabolism: 3, 0
- Inositol phosphate metabolism: 3, 1
- Propanoate metabolism: 3, 4
- Tyrosine metabolism: 3, 4
- Butanoate metabolism: 2, 5
- Fatty acid oxidation: 2, 3
- Citric acid cycle: 2, 0
- Nucleotide sugar metabolism: 2, 2
- Lipopolysaccharide biosynthesis: 2, 2
- tRNA Charging: 2, 1
- ROS detoxification: 2, 2
- Benzoate degradation: 1, 1
- Ascorbate and aldarate metabolism: 1, 1
- Biotin metabolism: 1, 3
- Miscellaneous: 1, 1
- Biosynthesis of siderophore group nonribosomal peptides: 1, 1
- Glyoxylate and dicarboxylate metabolism: 1, 1
- Oxidative phosphorylation: 1, 1
- Lipoate metabolism: 1, 1
- Others: 1, 2
- Sulfur metabolism: 1, 2
- Methane metabolism: 1, 0
- Unassigned: 1, 4